Path2Models BMID000000140654: Folate biosynthesis
Organism: Methylobacterium extorquens (strain DSM 5838 / DM4)
27 reactions and 27 genes.
The model assigns no subsystems; reactions are grouped by the KEGG pathway of their KEGG reaction, so a group may be only a fragment of its pathway. Arrows are two-way because the pipeline did not curate directions.

reaction | equation | compartment | EC | gene rule | PMID
MNXR14999_i: dihydrofolate:NAD+ oxidoreductase | H(+) + NADH(2-) + folate <-> dihydrofolate(2-) + NAD(+) | intracellular | 1.5.1.3 | METD_RS15335 or METD_RS22365 | -
MNXR14705_i: 5,6,7,8-tetrahydrofolate:NAD+ oxidoreductase | H(+) + NADH(2-) + dihydrofolate(2-) <-> (6S)-5,6,7,8-tetrahydrofolate + NAD(+) | intracellular | 1.5.1.3 | METD_RS15335 or METD_RS22365 | -
MNXR14706_i: 5,6,7,8-tetrahydrofolate:NAD+ oxidoreductase | 2 H(+) + 2 NADH(2-) + folate <-> (6S)-5,6,7,8-tetrahydrofolate + 2 NAD(+) | intracellular | 1.5.1.3 | METD_RS15335 or METD_RS22365 | -
MNXR1561_i: 5,6,7,8-tetrahydrofolate:NADP+ oxidoreductase | H(+) + dihydrofolate(2-) + NADPH <-> NADP(+) + (6S)-5,6,7,8-tetrahydrofolate | intracellular | 1.5.1.3 | METD_RS15335 or METD_RS22365 or MetaCyc_GJA1_3348_MONOMER | -
MNXR2269_i: dihydrofolate:NADP+ oxidoreductase | H(+) + NADPH + folate <-> dihydrofolate(2-) + NADP(+) | intracellular | 1.5.1.3 | METD_RS15335 or METD_RS22365 | -
MNXR32670_i: 7,8-dihydropteroate:L-glutamate ligase (ADP-forming) | H(+) + dihydrofolate(2-) + ADP + phosphate <-> ATP + L-glutamate + 7,8-dihydropteroate | intracellular | 6.3.2.12, 6.3.2.17 | METD_RS25080 or MetaCyc_GJA1_5391_MONOMER | -
MNXR55231_i: 2-amino-4-hydroxy-6-hydroxymethyl-7,8-dihydropteridine-diphosphate:4-aminobenzoate 2-amino-4-hydroxydihydropteridine-6-methenyltransferase | 2-Amino-4-hydroxy-6-hydroxymethyl-7,8-dihydropteridine diphosphate + 4-aminobenzoate <-> diphosphate(3-) + 7,8-dihydropteroate | intracellular | 2.5.1.15 | folP or MetaCyc_GJA1_2440_MONOMER | -
MNXR1587_i: 2-amino-4-hydroxy-6-hydroxymethyl-7,8-dihydropteridine:4-aminobenzoate 2-amino-4-hydroxydihydropteridine-6-methenyltransferase | H2O + 7,8-dihydropteroate <-> 4-aminobenzoate + 2-amino-6-(hydroxymethyl)-7,8-dihydropteridin-4-ol | intracellular | 2.5.1.15 | folP | -
MNXR55638_i: ATP:2-amino-4-hydroxy-6-hydroxymethyl-7,8-dihydropteridine 6'-pyrophosphotransferase | H(+) + 2-Amino-4-hydroxy-6-hydroxymethyl-7,8-dihydropteridine diphosphate + AMP <-> ATP + 2-amino-6-(hydroxymethyl)-7,8-dihydropteridin-4-ol | intracellular | 2.7.6.3 | folK or MetaCyc_GJA1_2438_MONOMER | -
MNXR1567_i: 2-amino-4-hydroxy-6-(D-erythro-1,2,3-trihydroxypropyl)-7,8-dihydropteridine glycolaldehyde-lyase | 7,8-dihydroneopterin <-> glycolaldehyde + 2-amino-6-(hydroxymethyl)-7,8-dihydropteridin-4-ol | intracellular | 4.1.2.25 | folB or MetaCyc_GJA1_2439_MONOMER | -
MNXR467_i: 4-amino-4-deoxychorismate pyruvate-lyase | H(+) + pyruvate + 4-aminobenzoate <-> 4-amino-4-deoxychorismate(1-) | intracellular | 4.1.3.38 | MetaCyc_GJA1_4805_MONOMER | -
MNXR30623_i: chorismate:L-glutamine aminotransferase | chorismate(2-) + L-glutamine zwitterion <-> 4-amino-4-deoxychorismate(1-) + L-glutamate | intracellular | 2.6.1.85 | METD_RS22230 or pabB or MetaCyc_GJA1_3212_MONOMER or MetaCyc_GJA1_4807_MONOMER or MetaCyc_GJA1_4806_MONOMER | -
MNXR36005_i: Tetrahydrofolyl-[Glu](n):L-glutamate gamma-ligase (ADP-forming) | Tetrahydrofolyl-[Glu](n) + ATP + L-glutamate <-> Tetrahydrofolyl-[Glu](n) + ADP + phosphate | intracellular | 6.3.2.17 | METD_RS25080 | -
MNXR55940_i: Tetrahydrofolate:L-glutamate gamma-ligase (ADP-forming) | ATP + (6S)-5,6,7,8-tetrahydrofolate + L-glutamate <-> a tetrahydrofolate-glutamate + ADP + phosphate | intracellular | 6.3.2.17 | METD_RS25080 | -
MNXR61132_i: GTP 8,9-lyase (cyclic pyranopterin monophosphate-forming) | H2O + GTP <-> diphosphate(3-) + cyclic pyranopterin monophosphate hydrate | intracellular | 4.1.99.18 | moaA or moaC | -
MNXR61133_i: R09395 | cyclic pyranopterin monophosphate hydrate + 2 a sulfur acceptor <-> Molybdopterin | intracellular | - | METD_RS09490 or moaD | -
MNXR1717_i: R04638 | H2O + 7,8-dihydroneopterin 3'-triphosphate(4-) <-> H(+) + diphosphate(3-) + 7,8-dihydroneopterin 3'-phosphate(2-) | intracellular | 3.6.1.-, 3.6.1.n4 | - | -
MNXR1716_i: R04621 | phosphate + 7,8-dihydroneopterin <-> 7,8-dihydroneopterin 3'-phosphate(2-) + H2O | intracellular | 3.6.1.- | - | -
MNXR14707_i: 5,6,7,8-tetrahydrofolate:NADP+ oxidoreductase | 2 H(+) + 2 NADPH + folate <-> 2 NADP(+) + (6S)-5,6,7,8-tetrahydrofolate | intracellular | 1.5.1.3 | METD_RS15335 or METD_RS22365 | -
MNXR8748_i: 7-aminomethyl-7-carbaguanine:NADP+ oxidoreductase | 3 H(+) + 7-cyano-7-deazaguanine + 2 NADPH <-> 7-ammoniomethyl-7-deazaguanine + 2 NADP(+) | intracellular | 1.7.1.13 | queF or MetaCyc_GJA1_3478_MONOMER | -
MNXR59148_i: GTP 8,9-hydrolase | H(+) + H2O + GTP <-> Formamidopyrimidine nucleoside triphosphate | intracellular | 3.5.4.16 | folE | -
MNXR59764_i: formamidopyrimidine nucleoside triphosphate amidohydrolase | H2O + Formamidopyrimidine nucleoside triphosphate <-> 2 H(+) + formate + triaminopyrimidine triphosphate | intracellular | 3.5.4.16 | folE | -
MNXR59765_i: 2,5-Diaminopyrimidine nucleoside triphosphate mutase | H(+) + triaminopyrimidine triphosphate <-> 2,5-Diamino-6-(5'-triphosphoryl-3',4'-trihydroxy-2'-oxopentyl)- amino-4-oxopyrimidine | intracellular | 3.5.4.16 | folE | -
MNXR59688_i: 2-Amino-4-hydroxy-6-(erythro-1,2,3-trihydroxypropyl) dihydropteridine triphosphate hydrolase | H(+) + H2O + 7,8-dihydroneopterin 3'-triphosphate(4-) <-> 2,5-Diamino-6-(5'-triphosphoryl-3',4'-trihydroxy-2'-oxopentyl)- amino-4-oxopyrimidine | intracellular | 3.5.4.16 | folE | -
MNXR19155_i: 7-carboxy-7-carbaguanine:ammonia ligase (ADP-forming) | H(+) + H2O + 7-cyano-7-deazaguanine + ADP + phosphate <-> NH4(+) + ATP + 7-carboxy-7-deazaguanine | intracellular | 6.3.4.20 | queC | -
MNXR4511_i: 2-amino-4-hydroxy-6-(erythro-1,2,3-trihydroxypropyl) dihydropteridine triphosphate lyase | H(+) + triphosphate(4-) + 6-pyruvoyl-5,6,7,8-tetrahydropterin <-> H(+) + 7,8-dihydroneopterin 3'-triphosphate(4-) | intracellular | 4.2.3.12 | queD or MetaCyc_GJA1_1758_MONOMER | -
MNXR19140_i: 7,8-dihydroneopterin 3'-triphosphate acetaldehyde-lyase (6-carboxy-5,6,7,8-tetrahydropterin and triphosphate-forming) | H(+) + H2O + 7,8-dihydroneopterin 3'-triphosphate(4-) <-> 2 H(+) + 6-carboxy-5,6,7,8-tetrahydropterin + triphosphate(4-) + acetaldehyde | intracellular | 4.1.2.50 | queD | -

Genes: METD_RS15335, METD_RS22365, MetaCyc_GJA1_3348_MONOMER, METD_RS22230, pabB, MetaCyc_GJA1_3212_MONOMER, MetaCyc_GJA1_4807_MONOMER, MetaCyc_GJA1_4806_MONOMER, METD_RS25080, MetaCyc_GJA1_5391_MONOMER, folP, MetaCyc_GJA1_2440_MONOMER, folK, MetaCyc_GJA1_2438_MONOMER, folB, MetaCyc_GJA1_2439_MONOMER, folE, queD, MetaCyc_GJA1_1758_MONOMER, moaA, moaC, METD_RS09490, moaD, queC, queF, MetaCyc_GJA1_3478_MONOMER, MetaCyc_GJA1_4805_MONOMER